Vitamin B6 metabolism in Parabacteroides gordonii DSM 23371
Subsystem of AGORA 1.03 Parabacteroides gordonii DSM 23371, a genome-scale metabolic model of Parabacteroides gordonii DSM 23371. It holds 10 reactions and 7 genes.

1. Erythrose 4-phosphate dehydrogenase, EC 1.2.1.72
   D-Erythrose 4-phosphate + H2O + NAD+ <-> 4-Phospho-D-erythronate + 2 H+ + NADH  (cytosol)
   Genes: g.207225.CDS.3692

2. Erythronate 4-phosphate (4per) dehydrogenase, EC 1.1.1.290
   4-Phospho-D-erythronate + NAD+ <-> H+ + NADH + 2-Oxo-3-hydroxy-4-phosphobutanoate  (cytosol)
   Genes: g.207225.CDS.2130

3. O-Phospho-4-hydroxy-L-threonine:2-oxoglutarate aminotransferase, EC 2.6.1.52
   L-glutamate(1-) + 2-Oxo-3-hydroxy-4-phosphobutanoate <-> 2-Oxoglutarate + O-Phospho-4-hydroxy-L-threonine  (cytosol)
   Genes: g.207225.CDS.3700

4. 4-Hydroxy-L-threonine synthase, EC 4.2.3, 4.2.3.1
   H2O + O-Phospho-4-hydroxy-L-threonine -> 4-Hydroxy-L-threonine + phosphate  (cytosol)
   Genes: g.207225.CDS.3111

5. NAD-dependent threonine 4-phosphate dehydrogenase
   NAD+ + O-Phospho-4-hydroxy-L-threonine <-> 2-Amino-3-oxo-4-phosphonooxybutyrate + H+ + NADH  (cytosol)
   Genes: g.207225.CDS.3620 or g.207225.CDS.3620

6. 4-hydroxythreonine-4-phosphate dehydrogenase
   2-Amino-3-oxo-4-phosphonooxybutyrate + H+ -> 3-Amino-2-oxopropyl phosphate + CO2  (cytosol)
   Genes: g.207225.CDS.3620

7. pyridoxine 5-phosphate synthase
   3-Amino-2-oxopropyl phosphate + 1-deoxy-D-xylulose 5-phosphate -> 2 H2O + H+ + Pyridoxine 5-phosphate + phosphate  (cytosol)
   Genes: g.207225.CDS.3407

8. Pyridoxamine Kinase, EC 2.7.1.35
   ATP + Pyridoxamine -> ADP + H+ + Pyridoxamine 5-phosphate  (cytosol)
   Genes: g.207225.CDS.5004

9. Pyridoxal Kinase, EC 2.7.1.35
   ATP + Pyridoxal -> ADP + H+ + Pyridoxal 5-phosphate  (cytosol)
   Genes: g.207225.CDS.5004

10. Pyridoxine Kinase, EC 2.7.1.35
   ATP + Pyridoxine -> ADP + H+ + Pyridoxine 5-phosphate  (cytosol)
   Genes: g.207225.CDS.5004